# Cardiolipin Biosynthesis CL(i-13:0/14:0/a-15:0/16:0) (SMP0310582, PW316239)

Organism: Mus musculus
Category: Metabolite Pathway / Metabolic
Propagated by homology from PW233187

## Description
Cardiolipin (CL) is an important component of the inner mitochondrial membrane where it constitutes about 20% of the total lipid composition. It is essential for the optimal function of numerous enzymes that are involved in mitochondrial energy metabolism (Wikipedia). Cardiolipin biosynthesis occurs mainly in the mitochondria, but there also exists an alternative synthesis route for CDP-diacylglycerol that takes place in the endoplasmic reticulum. This second route may supplement this pathway. All membrane-localized enzymes are coloured dark green in the image. First, dihydroxyacetone phosphate (or glycerone phosphate) from glycolysis is used by the cytosolic enzyme glycerol-3-phosphate dehydrogenase [NAD(+)] to synthesize sn-glycerol 3-phosphate. Second, the mitochondrial outer membrane enzyme glycerol-3-phosphate acyltransferase esterifies an acyl-group to the sn-1 position of sn-glycerol 3-phosphate to form 1-acyl-sn-glycerol 3-phosphate (lysophosphatidic acid or LPA). Third, the enzyme 1-acyl-sn-glycerol-3-phosphate acyltransferase converts LPA into phosphatidic acid (PA or 1,2-diacyl-sn-glycerol 3-phosphate) by esterifying an acyl-group to the sn-2 position of the glycerol backbone. PA is then transferred to the inner mitochondrial membrane to continue cardiolipin synthesis. Fourth, magnesium-dependent phosphatidate cytidylyltransferase catalyzes the conversion of PA into CDP-diacylglycerol. Fifth, CDP-diacylglycerol--glycerol-3-phosphate 3-phosphatidyltransferase synthesizes phosphatidylglycerophosphate (PGP). Sixth, phosphatidylglycerophosphatase and protein-tyrosine phosphatase dephosphorylates PGP to form phosphatidylglycerol (PG). Last, cardiolipin synthase catalyzes the synthesis of cardiolipin by transferring a phosphatidyl group from a second CDP-diacylglycerol to PG. It requires a divalent metal cation cofactor.

## Proteins
Glycerol-3-phosphate dehydrogenase [NAD(+)], cytoplasmic (Gpd1, P13707); Glycerol-3-phosphate dehydrogenase [NAD(+)], cytoplasmic (Gpd1, Q5DTS5); 1-Acyl-sn-glycerol-3-phosphate acyltransferase epsilon (Agpat5, Q9D1E8); 1-acyl-sn-glycerol-3-phosphate acyltransferase epsilon (Agpat5, Q8CGN6); Phosphatidate cytidylyltransferase 2 (Cds2, Q99L43); Phosphatidate cytidylyltransferase 2 (Cds2, Q6NSU1); CDP-diacylglycerol--glycerol-3-phosphate 3-phosphatidyltransferase, mitochondrial (Pgs1, Q8BHF7); CDP-diacylglycerol--glycerol-3-phosphate 3-phosphatidyltransferase, mitochondrial (Pgs1, Q8R4R7); Phosphatidylglycerophosphatase and protein-tyrosine phosphatase 1 (Ptpmt1, Q66GT5); Phosphatidylglycerophosphatase and protein-tyrosine phosphatase 1 (Ptpmt1, Q9D622); Glycerol-3-phosphate acyltransferase; Cardiolipin synthase

## Genes in the diagram
Gpam, Crls1

## Metabolites
Coenzyme A; Cytidine monophosphate; Cytidine triphosphate; Dihydroxyacetone phosphate; Glycerol 3-phosphate; Hydrogen Ion; Isotridecanoyl-CoA; LysoPA(i-13:0/0:0); NAD; NADH; PG(16:0/16:0); Phosphate; Pyrophosphate; Tetradecanoyl-CoA ; Water

## Reactions among these elements
1. Dihydroxyacetone phosphate + NADH => Glycerol 3-phosphate + NAD; catalysed by Glycerol-3-phosphate dehydrogenase [NAD(+)], cytoplasmic (Gpd1)
2. Isotridecanoyl-CoA + Glycerol 3-phosphate => Coenzyme A + LysoPA(i-13:0/0:0); catalysed by Glycerol-3-phosphate acyltransferase

## References
PMID 3027100, PMID 3755721, PMID 3015943, PMID 1721057, PMID 16682971, PMID 16141072